Glycerolipid metabolism - Sphingomonas sp. LM7
KEGG pathway splm00561
Organism: Sphingomonas sp. LM7 (Prokaryotes > Bacteria > Alphaproteobacteria > Sphingomonas)
Projected from a reference pathway through KEGG orthologs, so not all of it need apply to this organism.
Class: Metabolism > Lipid metabolism

Reactions:
* 1-Acyl-sn-glycerol 3-phosphate => Phosphatidate. Phosphatidate + CoA <=> 1-Acyl-sn-glycerol 3-phosphate + Acyl-CoA (R02241, EC 2.3.1.51). Catalysed by 1-acyl-sn-glycerol-3-phosphate acyltransferase: BXU08_13910.
* 1-Acylglycerol => Glycerol. 1-Acylglycerol + H2O <=> Glycerol + Fatty acid (R01351, EC 3.1.1.23). Catalysed by acylglycerol lipase: BXU08_02285.
* Glycerol => sn-Glycerol 3-phosphate. ATP + Glycerol <=> ADP + sn-Glycerol 3-phosphate (R00847, EC 2.7.1.30). Catalysed by glycerol kinase: BXU08_04295.
* Acyl phosphate + sn-Glycerol 3-phosphate => 1-Acyl-sn-glycerol 3-phosphate. Acyl phosphate + sn-Glycerol 3-phosphate <=> 1-Acyl-sn-glycerol 3-phosphate + Orthophosphate (R12241, EC 2.3.1.275). Catalysed by acyl phosphate:glycerol-3-phosphate acyltransferase: BXU08_14875.
* Digalactosyl-diacylglycerol => 1,2-Diacyl-3-beta-D-galactosyl-sn-glycerol. Digalactosyl-diacylglycerol + H2O <=> 1,2-Diacyl-3-beta-D-galactosyl-sn-glycerol + D-Galactose (R04470, EC 3.2.1.22). Catalysed by alpha-galactosidase: BXU08_00225, BXU08_08675, BXU08_16575, BXU08_16595.
* 1,2-Diacyl-sn-glycerol => 1,2-Diacyl-3-alpha-D-glucosyl-sn-glycerol. UDP-glucose + 1,2-Diacyl-sn-glycerol <=> UDP + 1,2-Diacyl-3-alpha-D-glucosyl-sn-glycerol (R10850, EC 2.4.1.337). Catalysed by 1,2-diacylglycerol 3-alpha-glucosyltransferase/glucuronosyltransferase: BXU08_10290.
* D-Glyceraldehyde <=> D-Glycerate. D-Glyceraldehyde + NAD+ + H2O <=> D-Glycerate + NADH + H+ (R01752, EC 1.2.1.3). Catalysed by aldehyde dehydrogenase (NAD+): BXU08_09395.
* Acyl-[acyl-carrier protein] => Acyl phosphate. Acyl-[acyl-carrier protein] + Orthophosphate <=> Acyl phosphate + Acyl-carrier protein (R12240, EC 2.3.1.274). Catalysed by phosphate acyltransferase: BXU08_14120.
